Drug metabolism - other enzymes in Eggerthella sinensis
Subsystem of 242230.3 (emmamglass/ProbioticsAndWomensHealth), a genome-scale metabolic model of Eggerthella sinensis. It holds 7 reactions and 12 genes.
The model file names no subsystems; reactions are grouped by the subsystem or pathway that their identifiers have in BiGG, VMH, KEGG or MetaCyc, so a group may be only a fragment of its pathway.
Identifiers like ele:Elen_3063 are KEGG genes, often of other species, which seem to stand in for this genome's matching genes.

reaction | equation | compartment | EC | gene rule | PMID
alpha-fluoro-beta-ureidopropionic acid amidohydrolase | 2-Fluoro-3-ureidopropionic acid + H2O + 2 H+ → alpha-Fluoro-beta-alanine + CO2 + NH3 | cytosol | 3.5.1.6 | ele:Elen_3063 | -
5'-deoxy-5-fluorocytidine aminohydrolase | 5'-Deoxy-5-fluorocytidine + H2O + H+ ⇌ Doxifluridine + NH3 | cytosol | 3.5.4.5 | dau:Daud_2046 | -
6-Methylthiopurine 5'-Monophosphate Ribonucleotide:Diphosphate Phospho-D-Ribosyltransferase | 6-Methylmercaptopurine + PRPP ⇌ 6-Methylthioinosine-5'-monophosphate + PPi + H+ | cytosol | 2.4.2.8 | ele:Elen_2897 | -
6-Thioinosine 5'-Monophosphate:Diphosphate Phospho-D-Ribosyltransferase | Mercaptopurine + PRPP ⇌ 6-Thioinosine 5'-monophosphate + PPi + H+ | cytosol | 2.4.2.8 | ele:Elen_2897 | -
6-thioinosine 5'-monophosphate:NAD+ oxidoreductase | 6-Thioinosine 5'-monophosphate + H2O + NAD ⇌ 6-Thioxanthine 5'-monophosphate + NADH + H+ | cytosol | 1.1.1.205 | rsi:Runsl_5586 or mja:MJ_1616 or tbs:A3L01_00035 or ele:Elen_0407 or pyn:PNA2_0926 or halp:DOS48_04445 | -
6-Thioxanthine 5'-Monophosphate:L-Glutamine Amido-Ligase (Amp-Forming) | 6-Thioxanthine 5'-monophosphate + H2O + ATP + L-Glutamine ⇌ 6-Thioguanosine monophosphate + PPi + AMP + L-Glutamate + 3 H+ | cytosol | 6.3.5.2 | chv:CHELV3228_0390 or ele:Elen_0942 or gpa:GPA_31180 | -
6-Thioguanosine Monophosphate:Diphosphate Phospho-D-Ribosyltransferase | Thioguanine + PRPP ⇌ PPi + H+ + 6-Thioguanosine monophosphate | cytosol | 2.4.2.8 | ele:Elen_2897 | -